Arginine and proline metabolism in Bacteroides fragilis 638R
Subsystem of AGORA2 Bacteroides fragilis 638R, a genome-scale metabolic model of Bacteroides fragilis 638R, version 2.01. It holds 23 reactions and 19 genes.

1. 5-deoxyadenosine nuclosidase (5DOAN)
   5-Deoxyadenosine + Water => 5-deoxyribose + Adenine  (cytosol)

2. N-acetylornithine carbamoyltransferase (ACOCT), EC 2.1.3.9
   N(2)-acetyl-L-ornithine + Carbamoyl phosphate => N-Acetyl-L-citrulline + hydrogenphosphate  (cytosol)
   Genes: 862962.26.peg.519

3. acetylornithine transaminase (ACOTA), EC 2.6.1.11
   N(2)-acetyl-L-ornithine + 2-Oxoglutarate <=> 2-acetamido-5-oxopentanoate + L-glutamate  (cytosol)
   Genes: 862962.26.peg.543

4. glutamate 5-kinase (GLU5K), EC 2.7.2.11
   ATP + L-glutamate => ADP + L-Glutamate 5-phosphate  (cytosol)
   Genes: 862962.26.peg.523

5. Glutamate-5-semialdehyde dehydrogenase, reversible (G5SDr), EC 1.2.1.41
   L-Glutamate 5-phosphate + proton + Nicotinamide adenine dinucleotide phosphate - reduced <=> L-Glutamate 5-semialdehyde + Nicotinamide adenine dinucleotide phosphate + hydrogenphosphate  (cytosol)
   Genes: 862962.26.peg.522

6. ornithine transacetylase (ORNTAC), EC 2.3.1.35
   N(2)-acetyl-L-ornithine + L-glutamate <=> N-acetyl-L-glutamate(2-) + Ornithine  (cytosol)
   Genes: 862962.26.peg.380

7. acetylglutamate kinase (ACGK), EC 2.7.2.8
   N-acetyl-L-glutamate(2-) + ATP => N-acetyl-L-gamma-glutamyl phosphate(3-) + ADP  (cytosol)
   Genes: 862962.26.peg.189

8. putative succinylornthine synthesis (hypothetical reaction) (HYPSUCORNS)
   Ornithine + Succinate => Water + N2-Succinyl-L-ornithine  (cytosol)

9. N-succinyl-L-ornithine transcarbamylase (SUCORNTC), EC 2.1.3.11
   Carbamoyl phosphate + N2-Succinyl-L-ornithine => hydrogenphosphate + N-succinyl-L-citrulline  (cytosol)

10. N-succinyl-L-citrulline desuccinylase (spontaneous) (SUCCITRDSs)
   Water + N-succinyl-L-citrulline => L-citrulline + proton + Succinate  (cytosol)

11. Adenosylmethionine Decarboxylase (ADMDCr), EC 4.1.1.50
   S-Adenosyl-L-methionine + proton <=> S-Adenosylmethioninamine + Carbon dioxide  (cytosol)

12. arginine decarboxylase (ARGDC), EC 4.1.1.19
   L-arginine + proton => agmatinium(2+) + Carbon dioxide  (cytosol)
   Genes: 862962.26.peg.188

13. Agmantine deiminase (AGMD), EC 3.5.3.12
   agmatinium(2+) + Water => N-Carbamoylputrescine + Ammonium  (cytosol)
   Genes: 862962.26.peg.2484

14. N-Carbamoylputrescine amidase (NCPTRCA), EC 3.5.1.53
   Water + 2 proton + N-Carbamoylputrescine => Carbon dioxide + Ammonium + Putrescine  (cytosol)
   Genes: 862962.26.peg.2483

15. L-Erythro-4-Hydroxyglutamate:2-Oxoglutarate Aminotransferase (EHGLAT), EC 2.6.1.1
   2-Oxoglutarate + erythro-4-hydroxy-L-glutamate(1-) => 4-hydroxy-2-oxoglutarate(2-) + L-glutamate  (cytosol)
   Genes: 862962.26.peg.2215 or 862962.26.peg.3948 or 862962.26.peg.4470 or 862962.26.peg.609 or 862962.26.peg.1611

16. 2-dehydro-3-deoxy-phosphogluconate aldolase (DDPGA), EC 4.1.2.14
   4-hydroxy-2-oxoglutarate(2-) <=> glyoxylate + Pyruvate  (cytosol)
   Genes: 862962.26.peg.2806 and 862962.26.peg.2806

17. methylthioadenosine nucleosidase (MTAN), EC 3.2.2.16
   5-Methylthioadenosine + Water => 5-Methylthio-D-ribose + Adenine  (cytosol)
   Genes: 862962.26.peg.3558 and 862962.26.peg.3558

18. L-ProlineNADP+ 5-oxidoreductase (P5CRyr), EC 1.5.1.2
   Nicotinamide adenine dinucleotide phosphate + L-proline <=> 1-Pyrroline-5-carboxylate + 2 proton + Nicotinamide adenine dinucleotide phosphate - reduced  (cytosol)
   Genes: 862962.26.peg.542

19. L-ProlineNAD+ 5-Oxidoreductase (PRO1x), EC 1.5.1.2, 1.5.99.8
   Nicotinamide adenine dinucleotide + L-proline => 1-Pyrroline-5-carboxylate + 2 proton + Nicotinamide adenine dinucleotide - reduced  (cytosol)
   Genes: 862962.26.peg.542

20. Proline Dehydrogenase (PROD2), EC 1.5.-.-, 1.5.99.8
   Flavin adenine dinucleotide oxidized + L-proline => 1-Pyrroline-5-carboxylate + Flavin adenine dinucleotide reduced + proton  (cytosol)
   Genes: 862962.26.peg.3756

21. Proline dehydrogenase (trans-4-Hydroxy-L-proline) (PROD3), EC 1.5.99.8
   trans-4-hydroxy-L-proline + Flavin adenine dinucleotide oxidized <=> L-1-Pyrroline-3-hydroxy-5-carboxylate + Flavin adenine dinucleotide reduced + proton  (cytosol)
   Genes: 862962.26.peg.3756

22. Spermidine acetyltransferase (SPMDAT1), EC 2.3.1.57
   Acetyl-CoA + Spermidine => N(1)-acetylspermidinium(2+) + Coenzyme A + proton  (cytosol)
   Genes: 862962.26.peg.2213

23. Spermidine acetyltransferase (N8) (SPMDAT2), EC 2.3.1.57, 2.6.1.29
   Acetyl-CoA + Spermidine => Coenzyme A + proton + N(8)-acetylspermidinium(2+)  (cytosol)
   Genes: 862962.26.peg.2213

Genes: 862962.26.peg.189, 862962.26.peg.519, 862962.26.peg.543, 862962.26.peg.2484, 862962.26.peg.188, 862962.26.peg.2806, 862962.26.peg.2215, 862962.26.peg.3948, 862962.26.peg.4470, 862962.26.peg.609, 862962.26.peg.1611, 862962.26.peg.522, 862962.26.peg.523, 862962.26.peg.3558, 862962.26.peg.2483, 862962.26.peg.380, 862962.26.peg.542, 862962.26.peg.3756, 862962.26.peg.2213